EMBL GEMs Citrobacter freundii CFNIH1: Membrane Lipid Metabolism
Organism: Citrobacter freundii CFNIH1
64 reactions and 38 genes.
The model file names no subsystems; reactions are grouped by the subsystem or pathway that their identifiers have in BiGG, VMH, KEGG or MetaCyc, so a group may be only a fragment of its pathway.

1. Acyl-CoA dehydrogenase (butanoyl-CoA) (ACOAD1f), EC 1.3.99.3
   Butanoyl-CoA + FAD ⇌ Crotonoyl-CoA + FADH2  (cytosol)
   Genes: caiA or WP_038636537.1 or WP_038637538.1 or WP_038638685.1 or WP_038640230.1

2. 3-hydroxyacyl-CoA dehydratase (3-hydroxybutanoyl-CoA) (ECOAH1), EC 4.2.1.55
   (S)-3-Hydroxybutanoyl-CoA ⇌ Crotonoyl-CoA + H2O  (cytosol)
   Genes: WP_038634438.1 or WP_038642385.1

3. Acyl-CoA dehydrogenase (hexanoyl-CoA) (ACOAD2f), EC 1.3.99.3
   FAD + Hexanoyl-CoA (n-C6:0CoA) ⇌ FADH2 + Trans-Hex-2-enoyl-CoA  (cytosol)
   Genes: caiA or WP_038636537.1 or WP_038637538.1 or WP_038638685.1 or WP_038640230.1

4. 3-hydroxyacyl-CoA dehydratase (3-hydroxyhexanoyl-CoA) (ECOAH2), EC 4.2.1.74
   (S)-3-Hydroxyhexanoyl-CoA ⇌ H2O + Trans-Hex-2-enoyl-CoA  (cytosol)
   Genes: WP_038634438.1 or WP_038642385.1

5. Acyl-CoA dehydrogenase (octanoyl-CoA) (ACOAD3f), EC 1.3.99.3
   FAD + Octanoyl-CoA (n-C8:0CoA) ⇌ FADH2 + Trans-Oct-2-enoyl-CoA  (cytosol)
   Genes: WP_038636537.1 or WP_038637538.1 or WP_038638685.1 or WP_038640230.1

6. 3-hydroxyacyl-CoA dehydratase (3-hydroxyoctanoyl-CoA) (ECOAH3), EC 4.2.1.74
   (S)-3-Hydroxyoctanoyl-CoA ⇌ H2O + Trans-Oct-2-enoyl-CoA  (cytosol)
   Genes: WP_038634438.1 or WP_038642385.1

7. Acyl-CoA dehydrogenase (dodecanoyl-CoA) (ACOAD5f), EC 1.3.99.3
   Dodecanoyl-CoA (n-C12:0CoA) + FAD → Trans-Dodec-2-enoyl-CoA + FADH2  (cytosol)
   Genes: WP_038636537.1 or WP_038637538.1 or WP_038638685.1 or WP_038640230.1

8. 3-hydroxyacyl-CoA dehydratase (3-hydroxydodecanoyl-CoA) (ECOAH5), EC 4.2.1.74
   (S)-3-Hydroxydodecanoyl-CoA ⇌ Trans-Dodec-2-enoyl-CoA + H2O  (cytosol)
   Genes: WP_038634438.1 or WP_038642385.1

9. Acyl-CoA dehydrogenase (tetradecanoyl-CoA) (ACOAD6f), EC 1.3.99.3
   FAD + Tetradecanoyl-CoA (n-C14:0CoA) ⇌ FADH2 + Trans-Tetradec-2-enoyl-CoA  (cytosol)
   Genes: WP_038636537.1 or WP_038637538.1 or WP_038638685.1 or WP_038640230.1

10. 3-cis-2-trans-enoyl-CoA isomerase (CTECOAI6), EC 5.3.3.8
   Tetradecenoyl-CoA (n-C14:1CoA) ⇌ Trans-Tetradec-2-enoyl-CoA  (cytosol)
   Genes: WP_038634438.1 or WP_038641476.1

11. 3-hydroxyacyl-CoA dehydratase (3-hydroxytetradecanoyl-CoA) (ECOAH6), EC 4.2.1.74
   (S)-3-Hydroxytetradecanoyl-CoA ⇌ H2O + Trans-Tetradec-2-enoyl-CoA  (cytosol)
   Genes: WP_038634438.1 or WP_038642385.1

12. Acyl-CoA dehydrogenase (octadecanoyl-CoA) (ACOAD8f)
   FAD + Stearoyl-CoA (n-C18:0CoA) ⇌ FADH2 + Trans-Octadec-2-enoyl-CoA  (cytosol)
   Genes: WP_038636537.1 or WP_038637538.1 or WP_038638685.1 or WP_038640230.1

13. 3-cis-2-trans-enoyl-CoA isomerase (CTECOAI8), EC 5.3.3.8
   Octadecenoyl-CoA (n-C18:1CoA) ⇌ Trans-Octadec-2-enoyl-CoA  (cytosol)
   Genes: WP_038634438.1 or WP_038641476.1

14. 3-hydroxyacyl-CoA dehydratase (3-hydroxyoctadecanoyl-CoA) (ECOAH8), EC 4.2.1.134
   (S)-3-Hydroxyoctadecanoyl-CoA ⇌ H2O + Trans-Octadec-2-enoyl-CoA  (cytosol)
   Genes: WP_038634438.1 or WP_038642385.1

15. 3-cis-2-trans-enoyl-CoA isomerase (CTECOAI7), EC 5.3.3.8
   Hexadecenoyl-CoA (n-C16:1CoA) ⇌ Trans-Hexadec-2-enoyl-CoA  (cytosol)
   Genes: WP_038634438.1 or WP_038641476.1

16. Acyl-CoA dehydrogenase (hexadecanoyl-CoA) (ACOAD7f), EC 1.3.99.3
   FAD + Palmitoyl-CoA (n-C16:0CoA) ⇌ FADH2 + Trans-Hexadec-2-enoyl-CoA  (cytosol)
   Genes: WP_038636537.1 or WP_038637538.1 or WP_038638685.1 or WP_038640230.1

17. 3-hydroxyacyl-CoA dehydratase (3-hydroxyhexadecanoyl-CoA) (ECOAH7), EC 4.2.1.74
   (S)-3-Hydroxyhexadecanoyl-CoA ⇌ H2O + Trans-Hexadec-2-enoyl-CoA  (cytosol)
   Genes: WP_038634438.1 or WP_038642385.1

18. Acetyl-CoA C-acetyltransferase (ACACT1r), EC 2.3.1.9
   2 Acetyl-CoA ⇌ Acetoacetyl-CoA + CoA  (cytosol)
   Genes: WP_006686936.1 or WP_038634440.1 or WP_038642226.1 or WP_038642387.1

19. 3-hydroxyacyl-CoA dehydrogenase (acetoacetyl-CoA) (HACD1), EC 1.1.1.35
   Acetoacetyl-CoA + H+ + NADH ⇌ (S)-3-Hydroxybutanoyl-CoA + NAD+  (cytosol)
   Genes: WP_038634438.1 or WP_038640620.1 or WP_038642385.1

20. 3-hydroxyacyl-CoA dehydrogenase (acetoacetyl-CoA) (HACD1i), EC 1.1.1.35
   (S)-3-Hydroxybutanoyl-CoA + NAD+ → Acetoacetyl-CoA + H+ + NADH  (cytosol)
   Genes: WP_038634438.1 or WP_038641476.1 or WP_038642385.1

21. 3-ketoacyl-CoA thiolase (KAT1), EC 2.3.1.9
   Acetoacetyl-CoA + CoA → 2 Acetyl-CoA  (cytosol)
   Genes: WP_038634440.1 or WP_038642387.1

22. Acetyl-CoA C-acyltransferase (butanoyl-CoA) (r) (ACACT2r), EC 2.3.1.9
   Acetyl-CoA + Butanoyl-CoA ⇌ 3-Oxohexanoyl-CoA + CoA  (cytosol)
   Genes: WP_038634440.1 or WP_038642387.1

23. 3-hydroxyacyl-CoA dehydrogenase (3-oxohexanoyl-CoA) (HACD2), EC 1.1.1.35
   3-Oxohexanoyl-CoA + H+ + NADH ⇌ (S)-3-Hydroxyhexanoyl-CoA + NAD+  (cytosol)
   Genes: WP_038634438.1 or WP_038640620.1 or WP_038642385.1

24. 3-hydroxyacyl-CoA dehydrogenase (3-oxohexanoyl-CoA) (HACD2i), EC 1.1.1.35
   (S)-3-Hydroxyhexanoyl-CoA + NAD+ → 3-Oxohexanoyl-CoA + H+ + NADH  (cytosol)
   Genes: WP_038634438.1 or WP_038641476.1 or WP_038642385.1

25. Acetyl-CoA C-acyltransferase (hexanoyl-CoA) (r) (ACACT3r), EC 2.3.1.9
   Acetyl-CoA + Hexanoyl-CoA (n-C6:0CoA) ⇌ 3-Oxooctanoyl-CoA + CoA  (cytosol)
   Genes: WP_038634440.1 or WP_038642387.1

26. 3-hydroxyacyl-CoA dehydrogenase (3-oxooctanoyl-CoA) (HACD3), EC 1.1.1.35
   3-Oxooctanoyl-CoA + H+ + NADH ⇌ (S)-3-Hydroxyoctanoyl-CoA + NAD+  (cytosol)
   Genes: WP_038634438.1 or WP_038640620.1 or WP_038642385.1

27. 3-hydroxyacyl-CoA dehydrogenase (3-oxooctanoyl-CoA) (HACD3i), EC 1.1.1.35
   (S)-3-Hydroxyoctanoyl-CoA + NAD+ → 3-Oxooctanoyl-CoA + H+ + NADH  (cytosol)
   Genes: WP_038634438.1 or WP_038641476.1 or WP_038642385.1

28. Acetyl-CoA C-acyltransferase (octanoyl-CoA) (r) (ACACT4r), EC 2.3.1.9
   Acetyl-CoA + Octanoyl-CoA (n-C8:0CoA) ⇌ 3-Oxodecanoyl-CoA + CoA  (cytosol)
   Genes: WP_038634440.1 or WP_038642387.1

29. 3-hydroxyacyl-CoA dehydrogenase (3-oxodecanoyl-CoA) (HACD4), EC 1.1.1.35
   3-Oxodecanoyl-CoA + H+ + NADH ⇌ (S)-3-Hydroxydecanoyl-CoA + NAD+  (cytosol)
   Genes: WP_038634438.1 or WP_038640620.1 or WP_038642385.1

30. 3-hydroxyacyl-CoA dehydratase (3-hydroxydecanoyl-CoA) (ECOAH4), EC 4.2.1.74
   (S)-3-Hydroxydecanoyl-CoA ⇌ Trans-Dec-2-enoyl-CoA + H2O  (cytosol)
   Genes: WP_038634438.1 or WP_038642385.1

31. Acyl-CoA dehydrogenase (decanoyl-CoA) (ACOAD4f), EC 1.3.99.3
   Decanoyl-CoA (n-C10:0CoA) + FAD ⇌ Trans-Dec-2-enoyl-CoA + FADH2  (cytosol)
   Genes: WP_038636537.1 or WP_038637538.1 or WP_038638685.1 or WP_038640230.1

32. 3-hydroxyacyl-CoA dehydrogenase (3-oxodecanoyl-CoA) (HACD4i), EC 1.1.1.35
   (S)-3-Hydroxydecanoyl-CoA + NAD+ → 3-Oxodecanoyl-CoA + H+ + NADH  (cytosol)
   Genes: WP_038634438.1 or WP_038641476.1 or WP_038642385.1

33. Acetyl-CoA C-acyltransferase (dodecanoyl-CoA) (r) (ACACT6r), EC 2.3.1.9
   Acetyl-CoA + Dodecanoyl-CoA (n-C12:0CoA) ⇌ 3-Oxotetradecanoyl-CoA + CoA  (cytosol)
   Genes: WP_038634440.1 or WP_038642387.1

34. 3-hydroxyacyl-CoA dehydrogenase (3-oxotetradecanoyl-CoA) (HACD6), EC 1.1.1.35
   3-Oxotetradecanoyl-CoA + H+ + NADH ⇌ (S)-3-Hydroxytetradecanoyl-CoA + NAD+  (cytosol)
   Genes: WP_038634438.1 or WP_038640620.1 or WP_038642385.1

35. 3-hydroxyacyl-CoA dehydrogenase (3-oxotetradecanoyl-CoA) (HACD6i), EC 1.1.1.35
   (S)-3-Hydroxytetradecanoyl-CoA + NAD+ → 3-Oxotetradecanoyl-CoA + H+ + NADH  (cytosol)
   Genes: WP_038634438.1 or WP_038641476.1 or WP_038642385.1

36. Acetyl-CoA C-acyltransferase (tetradecanoyl-CoA) (r) (ACACT7r), EC 2.3.1.9
   Acetyl-CoA + Tetradecanoyl-CoA (n-C14:0CoA) ⇌ 3-Oxohexadecanoyl-CoA + CoA  (cytosol)
   Genes: WP_038634440.1 or WP_038642387.1

37. 3-hydroxyacyl-CoA dehydrogenase (3-oxohexadecanoyl-CoA) (HACD7), EC 1.1.1.35
   3-Oxohexadecanoyl-CoA + H+ + NADH ⇌ (S)-3-Hydroxyhexadecanoyl-CoA + NAD+  (cytosol)
   Genes: WP_038634438.1 or WP_038640620.1 or WP_038642385.1

38. 3-hydroxyacyl-CoA dehydrogenase (3-oxohexadecanoyl-CoA) (HACD7i), EC 1.1.1.35
   (S)-3-Hydroxyhexadecanoyl-CoA + NAD+ → 3-Oxohexadecanoyl-CoA + H+ + NADH  (cytosol)
   Genes: WP_038634438.1 or WP_038641476.1 or WP_038642385.1

39. Acetyl-CoA acyltransferase (hexadecanoyl-CoA), (r) (ACACT8r)
   3-Oxooctadecanoyl-CoA + CoA ⇌ Acetyl-CoA + Palmitoyl-CoA (n-C16:0CoA)  (cytosol)
   Genes: WP_038634440.1 or WP_038642387.1

40. Acetyl-CoA carboxylase (ACCOAC), EC 6.4.1.2
   Acetyl-CoA + ATP + Bicarbonate → ADP + H+ + Malonyl-CoA + Phosphate  (cytosol)
   Genes: accB and WP_003828838.1 and WP_038637427.1 and WP_038642345.1

41. Malonyl-CoA-ACP transacylase (MCOATA), EC 2.3.1.86
   Acyl carrier protein + Malonyl-CoA ⇌ CoA + Malonyl-[acyl-carrier protein]  (cytosol)
   Genes: WP_038634778.1 or WP_038639743.1 or (acpP and WP_038639743.1)

42. Fatty acid biosynthesis (n-C12:0) (C120SN)
   Acetoacetyl-ACP + 14 H+ + 4 Malonyl-[acyl-carrier protein] + 10 NADPH → 4 Acyl carrier protein + 4 CO2 + Dodecanoyl-ACP (n-C12:0ACP) + 5 H2O + 10 NADP+  (cytosol)
   Genes: (fabZ and WP_006685074.1 and WP_038639753.1 and WP_038640941.1) or (fabZ and WP_006685074.1 and WP_038640941.1 and WP_038642358.1) or (fabA and WP_006685074.1 and WP_038639753.1 and WP_038640941.1) or (fabA and WP_006685074.1 and WP_038640941.1 and WP_038642358.1)

43. Acetyl-CoA ACP transacylase (ACOATA), EC 2.3.1.86
   Acyl carrier protein + Acetyl-CoA ⇌ Acetyl-ACP + CoA  (cytosol)
   Genes: WP_038639740.1 or (acpP and WP_038639740.1)

44. Beta-ketoacyl-ACP synthase (KAS14), EC 2.3.1.86
   Acetyl-ACP + H+ + Malonyl-[acyl-carrier protein] → Acyl carrier protein + Acetoacetyl-ACP + CO2  (cytosol)
   Genes: WP_038639753.1 or WP_038642358.1

45. Fatty acid biosynthesis (n-C14:0) (C140SN)
   Acetoacetyl-ACP + 17 H+ + 5 Malonyl-[acyl-carrier protein] + 12 NADPH → 5 Acyl carrier protein + 5 CO2 + 6 H2O + Myristoyl-ACP (n-C14:0ACP) + 12 NADP+  (cytosol)
   Genes: (fabZ and WP_006685074.1 and WP_038639753.1 and WP_038640941.1) or (fabZ and WP_006685074.1 and WP_038640941.1 and WP_038642358.1) or (fabA and WP_006685074.1 and WP_038639753.1 and WP_038640941.1) or (fabA and WP_006685074.1 and WP_038640941.1 and WP_038642358.1)

46. Phosphatidic acid synthase (Ecoli) (PASYN_EC)
   Glycerol 3-phosphate + 0.14 Cis-hexadec-9-enoyl-[acyl-carrier protein] (n-C16:1) + 0.04 Myristoyl-ACP (n-C14:0ACP) + Cis-octadec-11-enoyl-[acyl-carrier protein] (n-C18:1) + 0.72 Palmitoyl-ACP (n-C16:0ACP) + 0.1 Cis-tetradec-7-enoyl-[acyl-carrier protein] (n-C14:1) → 2 Acyl carrier protein + 0.02 Phosphatidate (E.coli)  (cytosol)
   Genes: WP_038633894.1 and WP_038636254.1

47. CDP-Diacylglycerol synthetase (Ecoli) (DASYN_EC)
   CTP + H+ + 0.02 Phosphatidate (E.coli) ⇌ Diphosphate + 0.02 CDPdiacylglycerol (E coli)  (cytosol)
   Genes: WP_038637406.1

48. CDP-Diacylglycerol pyrophostatase (Ecoli) (CDAPPA_EC)
   H2O + 0.02 CDPdiacylglycerol (E coli) → CMP + 2 H+ + 0.02 Phosphatidate (E.coli)  (cytosol)
   Genes: WP_038635973.1

49. Phosphatidylglycerol synthase (Ecoli) (PGSA_EC)
   Glycerol 3-phosphate + 0.02 CDPdiacylglycerol (E coli) ⇌ CMP + H+ + 0.02 Phosphatidylglycerophosphate (Ecoli)  (cytosol)
   Genes: WP_038641531.1

50. Phosphatidylglycerol phosphate phosphatase (Ecoli) (PGPP_EC), EC 3.1.3.27
   H2O + 0.02 Phosphatidylglycerophosphate (Ecoli) → Phosphate + 0.02 Phosphatidylglycerol (Ecoli)  (cytosol)
   Genes: WP_038638206.1 or WP_038640956.1

51. Phosphatidylserine syntase (Ecoli) (PSSA_EC)
   L-Serine + 0.02 CDPdiacylglycerol (E coli) ⇌ CMP + H+ + 0.02 Phosphatidylserine (Ecoli)  (cytosol)
   Genes: WP_038642732.1

52. Phosphatidylserine decarboxylase (Ecoli) (PSD_EC), EC 4.1.1.65
   H+ + 0.02 Phosphatidylserine (Ecoli) → CO2 + 0.02 Phosphatidylethanolamine (ecoli)  (cytosol)
   Genes: WP_038636505.1

53. Fatty acid biosynthesis (n-C14:1) (C141SN)
   Acetoacetyl-ACP + 16 H+ + 5 Malonyl-[acyl-carrier protein] + 11 NADPH → 5 Acyl carrier protein + 5 CO2 + 6 H2O + 11 NADP+ + Cis-tetradec-7-enoyl-[acyl-carrier protein] (n-C14:1)  (cytosol)
   Genes: fabZ and fabA and WP_006685074.1 and WP_038640941.1 and WP_038642358.1

54. Fatty acid biosynthesis (n-C16:0) (C160SN)
   Acetoacetyl-ACP + 20 H+ + 6 Malonyl-[acyl-carrier protein] + 14 NADPH → 6 Acyl carrier protein + 6 CO2 + 7 H2O + 14 NADP+ + Palmitoyl-ACP (n-C16:0ACP)  (cytosol)
   Genes: (fabZ and WP_006685074.1 and WP_038639753.1 and WP_038640941.1) or (fabZ and WP_006685074.1 and WP_038640941.1 and WP_038642358.1) or (fabA and WP_006685074.1 and WP_038639753.1 and WP_038640941.1) or (fabA and WP_006685074.1 and WP_038640941.1 and WP_038642358.1)

55. Fatty acid biosynthesis (n-C16:1) (C161SN)
   Acetoacetyl-ACP + 19 H+ + 6 Malonyl-[acyl-carrier protein] + 13 NADPH → 6 Acyl carrier protein + 6 CO2 + 7 H2O + Cis-hexadec-9-enoyl-[acyl-carrier protein] (n-C16:1) + 13 NADP+  (cytosol)
   Genes: fabZ and fabA and WP_006685074.1 and WP_038640941.1 and WP_038642358.1

56. Fatty acid biosynthesis (n-C18:1) (C181SN)
   Acetoacetyl-ACP + 22 H+ + 7 Malonyl-[acyl-carrier protein] + 15 NADPH → 7 Acyl carrier protein + 7 CO2 + 8 H2O + 15 NADP+ + Cis-octadec-11-enoyl-[acyl-carrier protein] (n-C18:1)  (cytosol)
   Genes: fabZ and fabA and WP_006685074.1 and WP_038639753.1 and WP_038640941.1 and WP_038642358.1

57. 3-hydroxy-myristoyl-ACP synthesis (KAS16)
   Dodecanoyl-ACP (n-C12:0ACP) + 2 H+ + Malonyl-[acyl-carrier protein] + NADPH → (R)-3-Hydroxytetradecanoyl-[acyl-carrier protein] + Acyl carrier protein + CO2 + NADP+  (cytosol)
   Genes: (WP_006685074.1 and WP_038639753.1) or (WP_006685074.1 and WP_038642358.1)

58. Beta-ketoacyl-ACP synthase (2) (KAS15), EC 2.3.1.180
   Acetyl-CoA + H+ + Malonyl-[acyl-carrier protein] → Acetoacetyl-ACP + CO2 + CoA  (cytosol)
   Genes: WP_038639740.1

59. Malonyl-ACP decarboxylase (MACPD), EC 4.1.1.87
   H+ + Malonyl-[acyl-carrier protein] → Acetyl-ACP + CO2  (cytosol)
   Genes: WP_038642358.1 or (WP_038634786.1 and WP_038634789.1)

60. Acetyl-CoA C-acyltransferase (decanoyl-CoA) (r) (ACACT5r), EC 2.3.1.9
   3-Oxododecanoyl-CoA + CoA → Acetyl-CoA + Decanoyl-CoA (n-C10:0CoA)  (cytosol)
   Genes: WP_038634440.1 or WP_038642387.1

61. 3-hydroxyacyl-CoA dehydrogenase (3-oxododecanoyl-CoA) (HACD5), EC 1.1.1.35
   3-Oxododecanoyl-CoA + H+ + NADH ⇌ (S)-3-Hydroxydodecanoyl-CoA + NAD+  (cytosol)
   Genes: WP_038634438.1 or WP_038640620.1 or WP_038642385.1

62. 3-hydroxyacyl-CoA dehydrogenase (3-oxododecanoyl-CoA) (HACD5i), EC 1.1.1.35
   (S)-3-Hydroxydodecanoyl-CoA + NAD+ → 3-Oxododecanoyl-CoA + H+ + NADH  (cytosol)
   Genes: WP_038634438.1 or WP_038641476.1 or WP_038642385.1

63. 3-hydroxyacyl-CoA dehydrogenase (3-oxooctadecanoyl-CoA), peroxisomal (HACD8), EC 1.1.1.35
   3-Oxooctadecanoyl-CoA + H+ + NADH ⇌ (S)-3-Hydroxyoctadecanoyl-CoA + NAD+  (cytosol)
   Genes: WP_038634438.1 or WP_038640620.1 or WP_038642385.1

64. 3-hydroxyacyl-CoA dehydrogenase (3-oxooctadecanoyl-CoA) (HACD8i), EC 1.1.1.35
   (S)-3-Hydroxyoctadecanoyl-CoA + NAD+ → 3-Oxooctadecanoyl-CoA + H+ + NADH  (cytosol)
   Genes: WP_038634438.1 or WP_038641476.1 or WP_038642385.1

Genes: WP_006686936.1, WP_038634440.1, WP_038642226.1, WP_038642387.1, accB, WP_003828838.1, WP_038637427.1, WP_038642345.1, caiA, WP_038636537.1, WP_038637538.1, WP_038638685.1, WP_038640230.1, WP_038639740.1, acpP, fabZ, WP_006685074.1, WP_038639753.1, WP_038640941.1, WP_038642358.1, fabA, WP_038635973.1, WP_038634438.1, WP_038641476.1, WP_038637406.1, WP_038642385.1, WP_038640620.1, WP_038634786.1, WP_038634789.1, WP_038634778.1, WP_038639743.1, WP_038633894.1, WP_038636254.1, WP_038638206.1, WP_038640956.1, WP_038641531.1, WP_038636505.1, WP_038642732.1